One subsystem of AGORA2 Streptococcus pyogenes MGAS8232, a genome-scale metabolic model of Streptococcus pyogenes MGAS8232, version 2.01: 6 reactions.

1. Cobinamide adenyltransferase, EC 2.5.1.17
   ATP + Cobinamide + H+ <-> Adenosyl cobinamide + triphosphate(5-)  (cytosol)

2. Adenosyl cobinamide kinase, EC 2.7.1.156
   Adenosyl cobinamide + ATP -> Adenosyl cobinamide phosphate + ADP + H+  (cytosol)

3. Adenosyl cobinamide phosphate guanyltransferase, EC 2.7.1.156
   Adenosyl cobinamide phosphate + GTP + H+ -> Adenosine-GDP-cobinamide + Diphosphate  (cytosol)

4. Adenosylcobalamin 5-phosphate synthase, EC 3.1.3.73
   Adenosine-GDP-cobinamide + N1-(alpha-D-ribosyl)-5,6-dimethylbenzimidazole -> Adenosylcobalamin + GMP + H+  (cytosol)

5. Oxygen Independent coproporphyrinogen-III oxidase, EC 1.3.99.22
   2 S-Adenosyl-L-methionine + Coproporphyrinogen III -> 2 CO2 + 2 5-Deoxyadenosine + 2 L-methionine + Protoporphyrinogen IX  (cytosol)

6. alpha-ribazole 5-phosphate phosphatase, EC 3.1.3.-
   N1-(5-Phospho-alpha-D-ribosyl)-5,6-dimethylbenzimidazole + H2O -> phosphate + N1-(alpha-D-ribosyl)-5,6-dimethylbenzimidazole  (cytosol)

Subsystem: Vitamin B12 metabolism